Histidine metabolism in an organism or community that the file does not name
Subsystem of ModelinRefCondition_trp_L_c (bgoli/cbmpy-dev), a genome-scale metabolic model of an organism or community that the file does not name. It holds 10 reactions.
The model file names no subsystems; reactions are grouped by the subsystem or pathway that their identifiers have in BiGG, VMH, KEGG or MetaCyc, so a group may be only a fragment of its pathway.

1. Imidazole acetaldeyde dehydrogenase, EC 1.2.1.3
   NAD+ + H2O + Imidazole-4-acetaldehyde => 2 H+ + NADH + Imidazole-4-acetate  (cytosol)

2. phosphoribosylpyrophosphate synthetase, EC 2.7.6.1
   ATP + alpha-D-Ribose 5-phosphate <=> H+ + AMP + 5-Phospho-alpha-D-ribose 1-diphosphate  (cytosol)

3. ATP phosphoribosyltransferase, EC 2.4.2.17
   ATP + 5-Phospho-alpha-D-ribose 1-diphosphate => Diphosphate + 1-(5-Phosphoribosyl)-ATP  (cytosol)

4. phosphoribosyl-ATP pyrophosphatase, EC 3.6.1.31
   H2O + 1-(5-Phosphoribosyl)-ATP => H+ + Diphosphate + 1-(5-Phosphoribosyl)-AMP  (cytosol)

5. phosphoribosyl-AMP cyclohydrolase, EC 3.5.4.19
   H2O + 1-(5-Phosphoribosyl)-AMP => 1-(5-Phosphoribosyl)-5-[(5-phosphoribosylamino)methylideneamino]imidazole-4-carboxamide  (cytosol)

6. Imidazole-glycerol-3-phosphate synthase, EC 2.4.2.-, 4.1.3.-, 4.3.2.
   L-Glutamine + 5-[(5-phospho-1-deoxyribulos-1-ylamino)methylideneamino]-1-(5-phosphoribosyl)imidazole-4-carboxamide => H+ + L-Glutamate + 5-Amino-1-(5-Phospho-D-ribosyl)imidazole-4-carboxamide + D-erythro-1-(Imidazol-4-yl)glycerol 3-phosphate  (cytosol)

7. imidazoleglycerol-phosphate dehydratase, EC 4.2.1.19
   D-erythro-1-(Imidazol-4-yl)glycerol 3-phosphate => H2O + 3-(Imidazol-4-yl)-2-oxopropyl phosphate  (cytosol)

8. histidinol-phosphate transaminase, EC 2.6.1.9
   L-Glutamate + 3-(Imidazol-4-yl)-2-oxopropyl phosphate => 2-Oxoglutarate + L-Histidinol phosphate  (cytosol)

9. histidinol-phosphatase, EC 3.1.3.15
   H2O + L-Histidinol phosphate => Phosphate + L-Histidinol  (cytosol)

10. histidinol dehydrogenase, EC 1.1.1.23
   2 NAD+ + H2O + L-Histidinol => 3 H+ + 2 NADH + L-Histidine  (cytosol)